AGORA2 Escherichia coli 8 2524: Sulfur metabolism
Organism: Escherichia coli 8 2524
12 reactions and 21 genes.

1. S-Alkyl-L-cysteine S-oxide alkyl-sulfenate-lyase
   S-Alkyl-L-cysteine S-oxide <=> 2-aminoacrylic acid + Alkyl sulfenate  (cytosol)
   Genes: WP_001302355.1 or BC58_RS08050

2. thiol-containing-reductant:hydroperoxide oxidoreductase
   2 Aryl thiol + Hydroperoxide <=> H2O + alcohol + Oxidized thiol-containing reductant (R-S-S-R)  (cytosol)
   Genes: WP_001068682.1 or WP_000152320.1

3. S-Methyl-3-phospho-1-thio-D-glycerate phosphohydrolase
   H2O + S-Methyl-3-phospho-1-thio-D-glycerate <=> H+ + S-Methyl-1-thio-D-glycerate + phosphate  (cytosol)
   Genes: BC58_RS06380 or WP_000032691.1

4. Sulfoacetaldehyde acetyltransferase, EC 2.3.3.15
   phosphate + Sulfoacetaldehyde => Acetyl phosphate + H+ + Sulfite  (cytosol)
   Genes: BC58_RS23675 or WP_001285914.1

5. sulfite reductase (NADPH2), EC 1.8.1.2
   5 H+ + 3 NADPH + Sulfite => 3 H2O + Hydrogen sulfide + 3 NADP+  (cytosol)
   Genes: 1005460.3.3468_14.peg or 1005460.3.3469_15.peg

6. Thiosulfate thiol sulfurtransferase
   2 Reduced glutathione + thiosulfate(2-) <=> Oxidized glutathione + Hydrogen sulfide + Sulfite  (cytosol)
   Genes: WP_000144581.1
   MetaNetX MNXR84885

7. Thiosulfate Sulfurtransferase, EC 2.8.1.1
   hydrogen cyanide + thiosulfate(2-) <=> H+ + Sulfite + thiocyanate  (cytosol)
   Genes: BC58_RS06175
   MetaNetX MNXR68599

8. Sulfate adenyltransferase, EC 2.7.7.4
   ATP + GTP + H2O + sulfate => 5-adenylyl sulfate(2-) + GDP + phosphate + Diphosphate  (cytosol)
   Genes: BC58_RS09380 and (BC58_RS09375 or WP_000372111.1)
   MetaNetX MNXR69878

9. Taurine dioxygenase, EC 1.14.11.17
   2-Oxoglutarate + O2 + Taurine => Aminoacetaldehyde + CO2 + H+ + Sulfite + Succinate  (cytosol)
   Genes: BC58_RS23495
   MetaNetX MNXR69939

10. FMN-dependent monooxygenase taurine
   Reduced FMN + O2 + Taurine => Aminoacetaldehyde + FMN + H2O + H+ + Sulfite  (cytosol)
   Genes: BC58_RS20565 or WP_000055981.1
   MetaNetX MNXR82821

11. AMP,sulfite:thioredoxin-disulfide oxidoreductase(adenosine-5-phosphosulfate-forming), EC 1.8.4.10
   H2O + Phosphoadenosine phosphosulfate + Reduced thioredoxin => AMP + 2 H+ + phosphate + Sulfite + Oxidized thioredoxin  (cytosol)
   Genes: BC58_RS09325 and unknown gene
   MetaNetX MNXR81713

12. Thioredoxin reductase (EC 1.8.1.9)
   H+ + NADPH + Oxidized thioredoxin <=> NADP+ + Reduced thioredoxin  (cytosol)
   Genes: BC58_RS20790 or WP_000537418.1
   MetaNetX MNXR84310

Genes: WP_001302355.1, BC58_RS08050, WP_001068682.1, WP_000152320.1, BC58_RS06380, WP_000032691.1, BC58_RS09325, BC58_RS23675, WP_001285914.1, BC58_RS09380, BC58_RS09375, WP_000372111.1, 1005460.3.3468_14.peg, 1005460.3.3469_15.peg, BC58_RS23495, BC58_RS20565, WP_000055981.1, BC58_RS06175, BC58_RS20790, WP_000537418.1, WP_000144581.1